# Valine, leucine and isoleucine biosynthesis - Peribacillus sp. S4
KEGG pathway pers00290
Organism: Peribacillus sp. S4 (Prokaryotes > Bacteria > Bacilli > Peribacillus)
Derived from the reference map by orthology, which does not show that the pathway is active here.
Only part of this genome's gene assignments is listed here.
Class: Metabolism > Amino acid metabolism

[Valine/isoleucine biosynthesis, pyruvate => valine / 2-oxobutanoate => isoleucine (module M00019, complete in this genome)]
1) Pyruvate => (S)-2-Acetolactate. (S)-2-Acetolactate + CO2 <=> 2 Pyruvate (R00226, EC 2.2.1.6). Catalysed by acetolactate synthase I/II/III large subunit: ilvB (ACJ9PY_18850); acetolactate synthase I/III small subunit: ilvN (ACJ9PY_18845).
2) (S)-2-Acetolactate <=> 3-Hydroxy-3-methyl-2-oxobutanoic acid (R05071, EC 1.1.1.86). Catalysed by ketol-acid reductoisomerase: ilvC (ACJ9PY_18840).
3) 3-Hydroxy-3-methyl-2-oxobutanoic acid <=> (R)-2,3-Dihydroxy-3-methylbutanoate. (R)-2,3-Dihydroxy-3-methylbutanoate + NADP+ <=> 3-Hydroxy-3-methyl-2-oxobutanoic acid + NADPH + H+ (R04440, EC 1.1.1.86). Catalysed by ketol-acid reductoisomerase: ilvC.
  Alternative to steps 2-3: (S)-2-Acetolactate => (R)-2,3-Dihydroxy-3-methylbutanoate. (R)-2,3-Dihydroxy-3-methylbutanoate + NADP+ <=> (S)-2-Acetolactate + NADPH + H+ (R04439, EC 1.1.1.86). Catalysed by ketol-acid reductoisomerase: ilvC.
4) (R)-2,3-Dihydroxy-3-methylbutanoate => 3-Methyl-2-oxobutanoic acid. (R)-2,3-Dihydroxy-3-methylbutanoate <=> 3-Methyl-2-oxobutanoic acid + H2O (R04441, EC 4.2.1.9). Catalysed by dihydroxy-acid dehydratase: ACJ9PY_13790, ilvD (ACJ9PY_15235).
5) 3-Methyl-2-oxobutanoic acid => L-Valine. L-Valine + 2-Oxoglutarate <=> 3-Methyl-2-oxobutanoic acid + L-Glutamate (R01214, EC 2.6.1.42). Catalysed by branched-chain amino acid aminotransferase: ACJ9PY_13395.
6) New starting compound: 2-Oxobutanoate => (S)-2-Aceto-2-hydroxybutanoate. Pyruvate + 2-Oxobutanoate <=> (S)-2-Aceto-2-hydroxybutanoate + CO2 (R08648, EC 2.2.1.6). Catalysed by acetolactate synthase I/II/III large subunit: ilvB; acetolactate synthase I/III small subunit: ilvN.
7) (S)-2-Aceto-2-hydroxybutanoate <=> (R)-3-Hydroxy-3-methyl-2-oxopentanoate (R05069, EC 1.1.1.86). Catalysed by ketol-acid reductoisomerase: ilvC.
8) (R)-3-Hydroxy-3-methyl-2-oxopentanoate <=> (R)-2,3-Dihydroxy-3-methylpentanoate. (R)-2,3-Dihydroxy-3-methylpentanoate + NADP+ <=> (R)-3-Hydroxy-3-methyl-2-oxopentanoate + NADPH + H+ (R05068, EC 1.1.1.86). Catalysed by ketol-acid reductoisomerase: ilvC.
9) (R)-2,3-Dihydroxy-3-methylpentanoate => (S)-3-Methyl-2-oxopentanoic acid. (R)-2,3-Dihydroxy-3-methylpentanoate <=> (S)-3-Methyl-2-oxopentanoic acid + H2O (R05070, EC 4.2.1.9). Catalysed by dihydroxy-acid dehydratase: ACJ9PY_13790, ilvD.
10) (S)-3-Methyl-2-oxopentanoic acid => L-Isoleucine. L-Isoleucine + 2-Oxoglutarate <=> (S)-3-Methyl-2-oxopentanoic acid + L-Glutamate (R02199, EC 2.6.1.42). Catalysed by branched-chain amino acid aminotransferase: ACJ9PY_13395.

[Leucine biosynthesis, 2-oxoisovalerate => 2-oxoisocaproate (module M00432, complete in this genome)]
1) 3-Methyl-2-oxobutanoic acid + Acetyl-CoA => alpha-Isopropylmalate. Reaction R01213.
2) alpha-Isopropylmalate <=> (2R,3S)-3-Isopropylmalate. alpha-Isopropylmalate <=> 2-Isopropylmaleate + H2O (R03968, EC 4.2.1.33). Catalysed by 3-isopropylmalate/(R)-2-methylmalate dehydratase large subunit: leuC (ACJ9PY_18825); 3-isopropylmalate/(R)-2-methylmalate dehydratase small subunit: leuD (ACJ9PY_18820). Then: (2R,3S)-3-Isopropylmalate <=> 2-Isopropylmaleate + H2O (R04001, EC 4.2.1.33). Catalysed by 3-isopropylmalate/(R)-2-methylmalate dehydratase large subunit: leuC; 3-isopropylmalate/(R)-2-methylmalate dehydratase small subunit: leuD.
3) (2R,3S)-3-Isopropylmalate => 4-Methyl-2-oxopentanoate. (2R,3S)-3-Isopropylmalate + NAD+ <=> (2S)-2-Isopropyl-3-oxosuccinate + NADH + H+ (R04426, EC 1.1.1.85). Catalysed by 3-isopropylmalate dehydrogenase: leuB (ACJ9PY_18830). Then: 4-Methyl-2-oxopentanoate + CO2 <=> (2S)-2-Isopropyl-3-oxosuccinate (R01652). Non-enzymatic.

[Isoleucine biosynthesis, pyruvate => 2-oxobutanoate (module M00535, partly present)]
1) Pyruvate => (R)-2-Methylmalate. Reaction R07399.
2) (R)-2-Methylmalate => 2-Methylmaleate. (R)-2-Methylmalate <=> 2-Methylmaleate + H2O (R03896, EC 4.2.1.35). Catalysed by 3-isopropylmalate/(R)-2-methylmalate dehydratase large subunit: leuC; 3-isopropylmalate/(R)-2-methylmalate dehydratase small subunit: leuD.
3) 2-Methylmaleate => D-erythro-3-Methylmalate. 2-Methylmaleate + H2O <=> D-erythro-3-Methylmalate (R03898, EC 4.2.1.35). Catalysed by 3-isopropylmalate/(R)-2-methylmalate dehydratase large subunit: leuC; 3-isopropylmalate/(R)-2-methylmalate dehydratase small subunit: leuD.
4) D-erythro-3-Methylmalate => 2-Oxobutanoate. 2-Oxobutanoate + CO2 + NADH + H+ <=> D-erythro-3-Methylmalate + NAD+ (R00994, EC 1.1.1.85). Catalysed by 3-isopropylmalate dehydrogenase: leuB.

[Further reactions]
  L-Threonine => 2-Oxobutanoate. L-Threonine <=> 2-Oxobutanoate + Ammonia (R00996, EC 4.3.1.19). Catalysed by threonine dehydratase: ilvA (ACJ9PY_15185).
  L-Leucine <=> 4-Methyl-2-oxopentanoate. L-Leucine + 2-Oxoglutarate <=> 4-Methyl-2-oxopentanoate + L-Glutamate (R01090, EC 2.6.1.42). Catalysed by branched-chain amino acid aminotransferase: ACJ9PY_13395.

[Modules complete in this genome]
  Valine/isoleucine biosynthesis, pyruvate => valine / 2-oxobutanoate => isoleucine (M00019)
  Isoleucine biosynthesis, threonine => 2-oxobutanoate => isoleucine (M00570)
  Leucine biosynthesis, 2-oxoisovalerate => 2-oxoisocaproate (M00432)
